bin42.mdl (vicru93/Community-scale-metabolic-modelling-in-AD): Exchange and demand reactions
Organism: an organism or community that the file does not name
92 reactions.

Boundary reactions, extracellular space, both ways: ala-L-asp-L; Mg; Acetaldehyde; Co2+; BDOH; CoA; N-Acetyl-D-glucosamine; Cd2+; H2S2O3; Dulcose; Riboflavin; 5-Aminolevulinate; D-Fructose; Fe-enterochlin; Na+; Thiamin; Ala-His; Gly-Phe; Spermidine; Nitrite; Hg2+; TRHL; met-L-ala-L; Gly-Cys; Cys-Gly; O2; Ni2+; D-Mannitol; Putrescine; H+; Formate; CO2; NADP; Sucrose; gly-asn-L; Citrate; Salicin; Calomide; NH3; Acetate; Succinate; Ala-Leu; K+; L-Proline; gly-asp-L; Ala-Gln; L-Tryptophan; Phosphate; Ala-Ala; AMP; GSH; Gly-Met; S-Adenosyl-L-methionine; Cl-; Ca2+; Pyruvate; Cu2+; L-alanylglycine; gly-pro-L; ala-L-glu-L; Fumarate; Enterobactin; Mn2+; D-Lactate; Ursin; Fe2+; GMP; Pb; H2O; fe3; Gly-Leu; Sulfate; Gly-Tyr; gly-glu-L; H2; Zn2+; Folate; Cbl; Gly-Gln; ala-L-Thr-L; Vitamin B12; GLUM; H2S; D-Mannose; Tetrathionate; D-Glucose; Methanol; Maltose; Ethanol; Sulfite.
Boundary reactions, cytosol, leaves the system: glycogen(n-1); Biomass.